N-Glycan biosynthesis in Jannaschia sp. (strain CCS1)
Subsystem of Path2Models BMID000000141848, a genome-scale metabolic model of Jannaschia sp. (strain CCS1). It holds 1 reaction and 1 gene.
The model assigns no subsystems; reactions are grouped by the KEGG pathway of their KEGG reaction, so a group may be only a fragment of its pathway. Arrows are two-way because the pipeline did not curate directions.

reaction | equation | compartment | EC | gene rule | PMID
GDPmannose:dolichyl-phosphate O-beta-D-mannosyltransferase | H(+) + GDP-alpha-D-mannose + Dolichyl phosphate <=> Dolichyl phosphate D-mannose + GDP(2-) | intracellular | 2.4.1.83 | Jann_1484 | -